One subsystem of Path2Models BMID000000140832, a genome-scale metabolic model of Dinoroseobacter shibae (strain DFL 12): 3 reactions and 2 genes.
The model assigns no subsystems; reactions are grouped by the KEGG pathway of their KEGG reaction, so a group may be only a fragment of its pathway. Arrows are two-way because the pipeline did not curate directions.

1. 3-fluorocatechol:oxygen 1,2-oxidoreductase, EC 1.13.11.1
   2 H(+) + 2-fluoromuconate ⇌ dioxygen + 3-fluorocatechol  (intracellular)
   Genes: Dshi_0961
   KEGG R08114

2. 4-fluorocatechol:oxygen 1,2-oxidoreductase, EC 1.13.11.1
   2 H(+) + 3-Fluoro-cis,cis-muconate ⇌ dioxygen + 4-Fluorocatechol  (intracellular)
   Genes: Dshi_0961
   KEGG R08115

3. 3,5-dibromo-4-hydroxybenzamide hydro-lyase (nitrile-forming), EC 4.2.1.84
   H2O + 3,5-dibromo-4-oxidobenzonitrile(1-) ⇌ 3,5-Dibromo-4-hydroxybenzamide  (intracellular)
   Genes: Dshi_1849
   KEGG R07780

Genes: Dshi_0961, Dshi_1849

Subsystem: Fluorobenzoate degradation